One subsystem of Path2Models BMID000000141292, a genome-scale metabolic model of Corynebacterium diphtheriae (strain PW8): 5 reactions and 8 genes.
The model assigns no subsystems; reactions are grouped by the KEGG pathway of their KEGG reaction, so a group may be only a fragment of its pathway. Arrows are two-way because the pipeline did not curate directions.

1. D-glyceraldehyde-3-phosphate aldose-ketose-isomerase, EC 5.3.1.1
   glycerone phosphate <=> D-glyceraldehyde 3-phosphate  (intracellular)
   Genes: CDPW8_1286 or MetaCyc_GHZP_1310_MONOMER

2. 1D-myo-inositol-3-phosphate lyase (isomerizing), EC 5.5.1.4
   beta-D-glucose 6-phosphate(2-) <=> 1D-myo-inositol 3-phosphate(2-)  (intracellular)
   Genes: CDPW8_0083

3. 1D-myo-Inositol 3-phosphate phosphohydrolase, EC 3.1.3.25
   H2O + 1D-myo-inositol 3-phosphate(2-) <=> myo-inositol + phosphate  (intracellular)
   Genes: CDPW8_1393 or CDPW8_1548 or MetaCyc_GHZP_810_MONOMER or MetaCyc_GHZP_1424_MONOMER or MetaCyc_GHZP_1577_MONOMER

4. 1D-myo-Inositol 4-phosphate phosphohydrolase, EC 3.1.3.25
   H2O + 1D-myo-inositol 4-phosphate(2-) <=> myo-inositol + phosphate  (intracellular)
   Genes: CDPW8_1393 or CDPW8_1548 or MetaCyc_GHZP_810_MONOMER or MetaCyc_GHZP_1424_MONOMER or MetaCyc_GHZP_1577_MONOMER

5. 1D-myo-Inositol 1-phosphate phosphohydrolase, EC 3.1.3.25
   H2O + 1D-myo-inositol 1-phosphate(2-) <=> myo-inositol + phosphate  (intracellular)
   Genes: CDPW8_1393 or CDPW8_1548

Subsystem: Inositol phosphate metabolism